A KEGG organism pathway
Organism: Rhodococcus sp. NyZ502 (Prokaryotes > Bacteria > Actinomycetota > Rhodococcus)
Projected from a reference pathway through KEGG orthologs, so not all of it need apply to this organism.
Only part of this genome's gene assignments is listed here.

## Reactions
- Bromoxynil => 3,5-Dibromo-4-hydroxybenzamide. Bromoxynil + H2O <=> 3,5-Dibromo-4-hydroxybenzamide (R07780, EC 4.2.1.84). Catalysed by nitrile hydratase subunit alpha: nthA (ACBG85_28550); nitrile hydratase subunit beta: nthB (ACBG85_28555).
- 2-Fluorobenzoate => 2-Fluorocyclohexadiene-cis,cis-1,2-diol-1-carboxylate. 2-Fluorobenzoate + NADH + H+ + Oxygen <=> 2-Fluorocyclohexadiene-cis,cis-1,2-diol-1-carboxylate + NAD+ (R08100, EC 1.14.12.10). Catalysed by benzoate/toluate 1,2-dioxygenase subunit alpha: benA (ACBG85_25905); benzoate/toluate 1,2-dioxygenase subunit beta: benB (ACBG85_25910); benzoate/toluate 1,2-dioxygenase reductase component: benC (ACBG85_25915).
- 2-Fluorobenzoate => 6-Fluorocyclohexadiene-cis,cis-1,2-diol-1-carboxylate. 2-Fluorobenzoate + NADH + H+ + Oxygen <=> 6-Fluorocyclohexadiene-cis,cis-1,2-diol-1-carboxylate + NAD+ (R08101, EC 1.14.12.10). Catalysed by benzoate/toluate 1,2-dioxygenase subunit alpha: benA; benzoate/toluate 1,2-dioxygenase subunit beta: benB; benzoate/toluate 1,2-dioxygenase reductase component: benC.
- 3-Fluorocatechol => 2-Fluoro-cis,cis-muconate. 3-Fluorocatechol + Oxygen <=> 2-Fluoro-cis,cis-muconate (R08114, EC 1.13.11.1). Catalysed by catechol 1,2-dioxygenase: catA (ACBG85_25880).
- 4-Fluorocatechol => 3-Fluoro-cis,cis-muconate. 4-Fluorocatechol + Oxygen <=> 3-Fluoro-cis,cis-muconate (R08115, EC 1.13.11.1). Catalysed by catechol 1,2-dioxygenase: catA.
- 3-Fluorobenzoate => 3-Fluorocyclohexadiene-cis,cis-1,2-diol-1-carboxylate. 3-Fluorobenzoate + NADH + Oxygen + H+ <=> 3-Fluorocyclohexadiene-cis,cis-1,2-diol-1-carboxylate + NAD+ (R08108, EC 1.14.12.10). Catalysed by benzoate/toluate 1,2-dioxygenase subunit alpha: benA; benzoate/toluate 1,2-dioxygenase subunit beta: benB; benzoate/toluate 1,2-dioxygenase reductase component: benC.
- 3-Fluorobenzoate => 5-Fluorocyclohexadiene-cis,cis-1,2-diol-1-carboxylate. 3-Fluorobenzoate + NADH + H+ + Oxygen <=> 5-Fluorocyclohexadiene-cis,cis-1,2-diol-1-carboxylate + NAD+ (R08109, EC 1.14.12.10). Catalysed by benzoate/toluate 1,2-dioxygenase subunit alpha: benA; benzoate/toluate 1,2-dioxygenase subunit beta: benB; benzoate/toluate 1,2-dioxygenase reductase component: benC.
- 4-Fluorobenzoate => 4-Fluorocyclohexadiene-cis,cis-1,2-diol-1-carboxylate. 4-Fluorobenzoate + NADH + H+ + Oxygen <=> 4-Fluorocyclohexadiene-cis,cis-1,2-diol-1-carboxylate + NAD+ (R08110, EC 1.14.12.10). Catalysed by benzoate/toluate 1,2-dioxygenase subunit alpha: benA; benzoate/toluate 1,2-dioxygenase subunit beta: benB; benzoate/toluate 1,2-dioxygenase reductase component: benC.

Name of this pathway: Fluorobenzoate degradation - Rhodococcus sp. NyZ502
KEGG pathway rhny00364
Class: Metabolism > Xenobiotics biodegradation and metabolism
